Reactions with no subsystem in Gardnerella vaginalis 315-A
Subsystem of 879307.3 (emmamglass/bacterialvaginosis_interactions), a genome-scale metabolic model of Gardnerella vaginalis 315-A. It holds 89 reactions and 49 genes.
The model names genes by KEGG entries, such as cap:CLDAP_13880. These are probably homologs, not this organism's own genes.

1. Pled (rxn26310_c), EC 2.7.7.65
   2 GTP <-> cdiGMP + 2 PPi + 2 H+  (cytosol)
   Genes: cap:CLDAP_13880 or bsed:DN745_08300 or mbu:Mbur_1899 or bmx:BMS_2753 or pcay:FRD00_28285 or gba:J421_2715

2. N-Acetylmuramoyl-Ala amidohydrolase (rxn02875_c), EC 3.5.1.28
   N-Acetylmuramoyl-Ala + H2O <-> N-Acetyl-D-muramoate + L-Alanine  (cytosol)
   Genes: aft:BBF96_05200 or aur:HMPREF9243_1865 or lagl:BEN83_03485 or bbrd:BBBR_1259 or cth:Cthe_0605

3. aminopeptidase (met-ala) (rxn30247_c)
   L-met-L-ala + H2O <-> L-Alanine + L-Methionine  (cytosol)

4. aminopeptidase (ala-his) (rxn30239_c)
   L-ala-L-his + H2O <-> L-Histidine + L-Alanine  (cytosol)

5. aminopeptidase (ala-leu) (rxn30240_c)
   L-ala-L-leu + H2O <-> L-Alanine + L-Leucine  (cytosol)

6. Protein biosynthesis (protein_rxn)
   0.5 L-Alanine + 0.25 L-Arginine + 0.5 L-Asparagine + 0.5 L-Aspartate + 0.05 L-Cysteine + 0.25 L-Glutamine + 0.5 L-Glutamate + 0.5 Glycine + 0.05 L-Histidine + 0.5 L-Isoleucine + 0.5 L-Leucine + 0.5 L-Lysine + 0.25 L-Methionine + 0.5 L-Phenylalanine + 0.25 L-Proline + 0.5 L-Serine + 0.5 L-Threonine + 0.05 L-Tryptophan + 0.25 L-Tyrosine + 0.5 L-Valine + H2O + 20 ATP -> Protein biosynthesis + 20 ADP + 20 Phosphate  (cytosol)

7. Biomass Reaction (biomass_GmPos)
   0.4 Protein biosynthesis + 0.15 RNA transcription + 0.05 DNA replication + 0.05 Lipid + 0.2 Cell Wall polymer + 0.2 Cofactor Pool + 20 H2O + 20 ATP -> Biomass + 20 ADP + 20 Phosphate  (cytosol)

8. aminopeptidase (ala-gln) (rxn30241_c)
   L-ala-L-gln + H2O <-> L-Alanine + L-Glutamine  (cytosol)

9. para-aminobenzoate synthetase component II (rxn11258_c)
   L-Glutamine + Chorismate -> ABEE + Pyruvate + L-Glutamate + H+  (cytosol)

10. (S)-2-Acetolactate pyruvate-lyase (carboxylating) (rxn34626_c), EC 2.2.1.6
   2-Hydroxyethyl-ThPP + Pyruvate <-> (2S)-2-hydroxy-2-methyl-3-oxobutanoate + TPP  (cytosol)
   Genes: gvh:HMPREF9231_0674

11. (S)-2-Aceto-2-hydroxybutanoate pyruvate-lyase (carboxylating) (rxn31792_c), EC 2.2.1.6
   2-Oxobutyrate + 2-Hydroxyethyl-ThPP <-> 2-Aceto-2-hydroxybutanoate + TPP  (cytosol)
   Genes: gvh:HMPREF9231_0674

12. 2-Acetolactate pyruvate-lyase (carboxylating) (rxn33391_c), EC 2.2.1.6
   Pyruvate + 2-Hydroxyethyl-ThPP <-> TPP + ALCTT  (cytosol)
   Genes: gvh:HMPREF9231_0674

13. Pyruvate Oxidase (2) (rxn10878_c)
   H2O + 1.5 O2 + Phosphate + Pyruvate + H+ <-> CO2 + 2 H2O2 + Acetylphosphate  (cytosol)

14. Cofactor Pool (cofactor_rxn)
   0.005 Mn2+ + 0.005 Fe2+ + 0.005 BIOT + 0.005 PAN + 0.005 Pyridoxol + 0.005 Folate + 0.005 Nicotinamide + 0.005 ABEE + 0.005 Riboflavin + 0.005 Thiamin + 0.005 Co2+ + 0.005 Mg + 0.005 Na+ + 0.005 Ca2+ + 0.005 K+ + 0.005 Cl- + 0.005 Acetyl-CoA + 0.0005 CoA + 0.0005 FAD + 0.005 NAD + 0.005 NADH + 0.005 NADP + 0.005 NADPH + 0.005 ATP + 0.005 ADP + 0.5 Phosphate + 0.005 PPi + 0.005 GTP + 0.005 GDP -> Cofactor Pool  (cytosol)

15. biotin carboxylase (rxn34708_c), EC 6.3.4.14
   Holo-[carboxylase] + ATP + H2CO3 <-> Carboxybiotin-carboxyl-carrier protein + ADP + Phosphate + H+  (cytosol)
   Genes: gvh:HMPREF9231_0303

16. Udp Glucose Nad 6 Oxidoreductase (rxn31394_c)
   UDP-glucose + H2O + NAD -> UDPglucuronate + NADH + 4 H+  (cytosol)
   Genes: sst:SSUST3_0748

17. ATP:adenylylsulfate 3'-phosphotransferase (rxn03372_c), EC 2.7.1.25
   Adenylylselenate + ATP <-> 3'-Phosphoadenylylselenate + ADP + H+  (cytosol)
   Genes: gak:X907_0578 or rpd:RPD_1153 or rpe:RPE_1761 or abq:ABAZ39_06030 or azt:TSH58p_03810

18. rxn11637 (rxn11637_c)
   NADPH + 3'-Phosphoadenylylselenate <-> NADP + Adenosine 3-5-bisphosphate + H+ + Selenite  (cytosol)

19. 3'(2'),5'-BISPHOSPHATE-NUCLEOTIDASE-RXN (rxn32810_c), EC 3.1.3.7
   Adenosine 3-5-bisphosphate + H2O -> Phosphate + AMP  (cytosol)
   Genes: dal:Dalk_2742 or kst:KSMBR1_2007 or gvh:HMPREF9231_1063

20. Hydrogen-sulfide:ferredoxin oxidoreductase (rxn11987_c), EC 1.8.7.1
   3 H2O + Selenide + 6 Oxidizedferredoxin <-> 7 H+ + Selenite + 6 Reducedferredoxin  (cytosol)

21. Hydrogen selenide:NADP+ oxidoreductase (rxn06418_c), EC 1.8.1.2
   3 H2O + 3 NADPH + Selenide <-> 3 NADP + 10 H+ + Selenite  (cytosol)

22. Cyanoglycoside glucohydrolase (rxn32425_c), EC 3.2.1.21
   Cyanoglycoside + H2O <-> Cyanohydrin + D-Glucose  (cytosol)
   Genes: now:GBF35_11770 or noa:BKM31_32915

23. B-Galactosidase (rxn29965_c), EC 3.2.1.108, 3.2.1.23
   Galactose + D-Glucose -> LACT + H2O  (cytosol)
   Genes: alus:STSP2_02529 or gvg:HMPREF0421_21247 or tit:Thit_0052 or gvh:HMPREF9231_1385 or bbp:BBPR_0482

24. dTDPglucose 4-epimerase (rxn32605_c), EC 5.1.3.2
   dTDPglucose <-> dTDP-galactose  (cytosol)
   Genes: con:TQ29_09885 or gvh:HMPREF9231_0364

25. R05617_c (rxn31476_c)
   14 Farnesylfarnesylgeraniol + 37 1-4-Dihydroxy-2-naphthoate <-> 47 2dmmq7 + 27 CO2 + 14 PPi + 135 H+  (cytosol)
   Genes: gvh:HMPREF9231_0993

26. Udp-Glucose:1,2-Diacyl-3-O-(Alpha-D-Glucopyranosyl)-Sn-Glycerol (1->2) Glucosyltransferase (rxn06869_c), EC 2.4.1.208
   1,2-Diacyl-3-O-(alpha-D-glucopyranosyl)-sn-glycerol + UDP-glucose <-> Glcalpha1->2Glcalpha1->3acyl2Gro + UDP  (cytosol)
   Genes: fma:FMG_0874

27. ATP:N-acetyl-D-glucosamine 1-phosphotransferase (rxn15882_c), EC 2.7.1.162
   N-Acetyl-beta-D-glucosamine + ATP <-> 2-acetamido-2-deoxy-1-O-phosphonato-alpha-D-glucopyranose + ADP + H+  (cytosol)
   Genes: mro:MROS_1678

28. O3-Acetyl-L-serine acetate-lyase (adding hydrogen sulfide) (rxn33241_c), EC 2.5.1.47, 2.5.1.49
   H2S2O3 + O-Acetyl-L-serine + trdrd <-> L-Cysteine + Acetate + H+ + Sulfite + trdox  (cytosol)
   Genes: gvg:HMPREF0421_21031 or pfla:Pflav_073950

29. Citrate Oxaloacetate-Lyase (Forming Acetate From The Pro-S Carboxymethyl Group Of Citrate) (rxn00265_c), EC 4.1.3.6
   Citrate <-> Acetate + Oxaloacetate  (cytosol)

30. Hydrogen Sulfide Nadp Oxidoreductase (rxn31408_c)
   3 H2O + NADP + H2S <-> NADPH + 5 H+ + Sulfite  (cytosol)

31. biotin synthase (ala-L producing) (rxn10089_c)
   L-Cysteine + Dethiobiotin -> L-Alanine + 2 H+ + BIOT  (cytosol)

32. CTP:tRNA cytidylyltransferase (rxn16221_c), EC 2.7.7.72
   CTP + tRNA with a 3' cytidine <-> tRNA with a 3' CC + PPi + H+  (cytosol)
   Genes: chu:CHU_2535

33. ATP:tRNA adenylyltransferase (rxn16223_c), EC 2.7.7.72
   tRNA with a 3' CC + ATP <-> tRNA with a 3' CCA end + PPi + H+  (cytosol)
   Genes: chu:CHU_2535

34. Alpha-Amylase, Amy3, Putative / 1,4-Alpha-D-Glucan Glucanohydrolase, Putative (rxn31228_c), EC 3.2.1.1
   Starch <-> Dextrin  (cytosol)
   Genes: gvg:HMPREF0421_20579 or gvh:HMPREF9231_1307

35. Os03g0599800 protein (rxn21936_c), EC 5.4.99.30
   UDP-L-arabinofuranose <-> UDP-L-arabinose  (cytosol)
   Genes: gvg:HMPREF0421_20414 or lacy:A4V08_23345

36. Monocarboxylic acid amide amidohydrolase (rxn06522_c), EC 3.5.1.4
   Monocarboxylic acid amide + H2O <-> Carboxylic acid + NH3  (cytosol)
   Genes: vei:Veis_0353 or lagg:B0E33_10030

37. tRNA-guanine:queuine tRNA-ribosyltransferase (rxn06485_c), EC 2.4.2.29
   Base Q + tRNA guanine <-> tRNA queuine + Guanine  (cytosol)
   Genes: gvh:HMPREF9231_0066

38. Fructokinase (rxn33497_c), EC 2.7.1.1, 2.7.1.4
   ATP + D-Fructose <-> ADP + H+ + D-fructose-6-phosphate  (cytosol)
   Genes: gvh:HMPREF9231_0350

39. 2-dehydro-L-idonate:NADP+ 5-oxidoreductase (rxn15833_c), EC 1.1.1.274
   2-Dehydro-D-galactonate + NADP <-> 2,5-diketo-D-gluconate + NADPH + H+  (cytosol)
   Genes: gvg:HMPREF0421_20375

40. Se-Adenosylselenohomocysteine hydrolase (rxn03378_c), EC 3.3.1.1
   Se-Adenosylselenohomocysteine + H2O <-> Selenohomocysteine + Adenosine  (cytosol)
   Genes: gvg:HMPREF0421_20382

41. Atp:L-Selenomethione S-Adenosyltransferase (rxn03264_c), EC 2.5.1.6
   H2O + ATP + Selenomethionine <-> Se-Adenosylselenomethionine + Phosphate + PPi + H+  (cytosol)
   Genes: gvh:HMPREF9231_0802

42. Glucose 6-Phosphate Dehydrogenase (G6P-A) (rxn35355_c), EC 1.1.1.49
   NADP + 6-O-phosphonato-alpha-D-glucopyranose <-> NADPH + H+ + 6-phospho-D-glucono-1-5-lactone  (cytosol)
   Genes: gvg:HMPREF0421_21326

43. Fatty acid oxidation (double bond on odd num. carbon), peroxisomal (rxn09471_c)
   Tetradecenoyl-CoA + 6 H2O + 6 NAD + 5 O2 + 6 CoA <-> 6 NADH + 7 Acetyl-CoA + 5 H2O2 + 7 H+  (cytosol)

44. fatty acid oxidation (tetradecansoyl-CoA), peroxisomal (rxn09463_c)
   3 H2O + 3 NAD + 3 O2 + 3 CoA + Lignoceroyl-CoA <-> 3 NADH + 3 Acetyl-CoA + 3 H2O2 + 3 H+ + strcoa  (cytosol)

45. Phospholipase A1 (phosphatidylglycerol, n-C18:0) (periplasm) (rxn09142_c), EC 3.1.1.32
   Phosphatidylglycerol dioctadecanoyl + H2O <-> H+ + ocdca + 2-Acyl-sn-glycero-3-phosphoglycerol octadecanoyl  (cytosol)

46. Lysophospholipase L2 (2-acylglycerophosphoglycerol, n-C18:0) (rxn08850_c), EC 3.1.1.5
   2-Acyl-sn-glycero-3-phosphoglycerol octadecanoyl + H2O <-> Glycerophosphoglycerol + H+ + ocdca  (cytosol)

47. L-Aspartate:ammonia ligase (ADP-forming) (rxn00339_c), EC 6.3.1.4
   ATP + NH3 + L-Aspartate -> L-Asparagine + ADP + Phosphate + H+  (cytosol)

48. Peptidoglycan synthesis (peptidoglycan_rxn)
   Undecaprenyl-diphospho-N-acetylmuramoyl-(N-acetylglucosamine)-L-alanyl-gamma-D-glutamyl-L-lysyl-D-alanyl-D-alanine + Undecaprenyl-diphospho-N-acetylmuramoyl--N-acetylglucosamine-L-ala-D-glu-meso-2-6-diaminopimeloyl-D-ala-D-ala + 4 ATP + H2O -> generic peptidoglycan (mass) + Bactoprenyl diphosphate + 0.5 D-Alanine + 4 ADP + 4 Phosphate  (cytosol)

49. UDP-N-acetylmuramoyl-L-alanyl-D-gamma-glutamyl-meso-2,6-diaminopimelate-D-alanine L,D-carboxypeptidase (rxn09359_c)
   UDP-N-acetylmuramoyl-L-alanyl-D-gamma-glutamyl-meso-2,6-diaminopimelate-D-alanine + H2O <-> D-Alanine + UDP-N-acetylmuramoyl-L-alanyl-D-gamma-glutamyl-meso-2-6-diaminopimelate  (cytosol)

50. undecaprenyl-diphosphate synthase (rxn30323_c)
   (E,E,E,E,E,E,E,Z,Z) Decaprenyl diphosphate + Isopentenyldiphosphate <-> PPi + H+ + Bactoprenyl diphosphate  (cytosol)

51. Gram positive cell wall biosynthesis (GmPos_cellwall)
   0.05 Teichoic acid + 1.5 generic peptidoglycan (mass) -> Cell Wall polymer  (cytosol)

52. aminopeptidase (pro-gly) (rxn08133_c), EC 3.4.11.2
   L-Prolinylglycine + H2O -> Glycine + 2 H+ + L-Proline  (cytosol)

53. diacylglycerol kinase (n-C16:0) (rxn34879_c), EC 2.7.1.107
   1,2-Diacyl-sn-glycerol dihexadecanoyl + ATP <-> ADP + 1,2-dihexadecanoyl-sn-glycerol 3-phosphate  (cytosol)

54. Phospholipase A1 (phosphatidate, n-C16:0) (periplasm) (rxn09126_c), EC 3.1.1.32
   1,2-dihexadecanoyl-sn-glycerol 3-phosphate + H2O <-> 2-hexadecanoyl-sn-glycerol 3-phosphate + H+ + Palmitate  (cytosol)

55. Lysophospholipase L2 (2-acylglycerophosphotidate, n-C16:0) (rxn08820_c), EC 3.1.1.5
   H2O + 2-hexadecanoyl-sn-glycerol 3-phosphate <-> 2 H+ + Glycerol-3-phosphate + Palmitate  (cytosol)

56. Phosphatidylglycerol synthase (n-C14:0) (rxn09109_c), EC 2.7.8.5
   CDP-1,2-ditetradecanoylglycerol + Glycerol-3-phosphate <-> Phosphatidylglycerophosphate ditetradecanoyl + CMP  (cytosol)

57. Lipid composition (lipid_rxn)
   0.005 Phosphatidylglycerophosphate dihexadecanoyl + 0.005 Diglucosyl-1,2 dipalmitoylglycerol + 0.005 Diglucosyl-1,2 dimyristoylglycerol + 0.005 Monoglucosyl-1,2 dipalmitoylglycerol + 0.005 Monoglucosyl-1,2 dimyristoylglycerol + 0.005 Phosphatidylglycerophosphate ditetradecanoyl + 0.005 Phosphatidylglycerol dioctadecanoyl -> Lipid  (cytosol)

58. glycerol-3-phosphate acyltransferase (C14:0) (rxn08547_c), EC 2.3.1.15
   Glycerol-3-phosphate + Myristoyl-ACP <-> 1-tetradecanoyl-sn-glycerol 3-phosphate + ACP  (cytosol)

59. 1-tetradecanoyl-sn-glycerol 3-phosphate O-acyltransferase (n-C14:0) (rxn08084_c), EC 2.3.1.51
   1-tetradecanoyl-sn-glycerol 3-phosphate + H+ + Myristoyl-ACP <-> 1,2-ditetradecanoyl-sn-glycerol 3-phosphate + ACP  (cytosol)

60. CDP-Diacylglycerol pyrophostatase (n-C14:0) (rxn08200_c), EC 3.6.1.26
   CDP-1,2-ditetradecanoylglycerol + H2O <-> CMP + H+ + 1,2-ditetradecanoyl-sn-glycerol 3-phosphate  (cytosol)

61. diacylglycerol kinase (n-C14:0) (rxn08295_c), EC 2.7.1.107
   ATP + 1,2-Diacyl-sn-glycerol ditetradecanoyl <-> ADP + 1,2-ditetradecanoyl-sn-glycerol 3-phosphate  (cytosol)

62. Phosphatidylglycerol synthase (n-C16:0) (rxn09111_c), EC 2.7.8.5
   CDP-1,2-dihexadecanoylglycerol + Glycerol-3-phosphate <-> CMP + Phosphatidylglycerophosphate dihexadecanoyl  (cytosol)

63. CDP-Diacylglycerol pyrophostatase (n-C16:0) (rxn08202_c), EC 3.6.1.26
   CDP-1,2-dihexadecanoylglycerol + H2O <-> CMP + H+ + 1,2-dihexadecanoyl-sn-glycerol 3-phosphate  (cytosol)

64. (E)-Octaprenyl-Diphosphate:Isopentenyl-Diphosphate Octaprenyltranstransferase (rxn05028_c), EC 2.5.1.-, 2.5.1.84, 2.5.1.85
   Isopentenyldiphosphate + Farnesylfarnesylgeraniol -> Solanesyl diphosphate + PPi + H+  (cytosol)

65. OPPSYN-RXN (rxn38904_c), EC 2.5.1.-
   Isopentenyldiphosphate + Solanesyl diphosphate -> PPi + H+ + (2E,6E,10E,14E,18E,22E,26E,30E,34E)-3,7,11,15,19,23,27,31,35,39-decamethyltetraconta-2,6,10,14,18,22,26,30,34,38-decaen-1-yl diphosphate  (cytosol)

66. undecaprenyl-diphosphate synthase (rxn30322_c)
   (2E,6E,10E,14E,18E,22E,26E,30E,34E)-3,7,11,15,19,23,27,31,35,39-decamethyltetraconta-2,6,10,14,18,22,26,30,34,38-decaen-1-yl diphosphate + Isopentenyldiphosphate -> PPi + H+ + Bactoprenyl diphosphate  (cytosol)

67. UDP-N-acetylmuramate:L-alanyl-gamma-D-glutamyl-meso-diaminopimelate-D-alanine ligase (rxn09360_c)
   ATP + UDP-MurNAc + L-alanine-D-glutamate-meso-2,6-diaminoheptanedioate-D-alanine <-> ADP + Phosphate + H+ + UDP-N-acetylmuramoyl-L-alanyl-D-gamma-glutamyl-meso-2,6-diaminopimelate-D-alanine  (cytosol)

68. myristoyl-UDP-glucosyltransferase (monoglucosyl) (rxn10281_c)
   1,2-Diacyl-sn-glycerol ditetradecanoyl + UDP-glucose <-> UDP + Monoglucosyl-1,2 dimyristoylglycerol  (cytosol)

69. myristoyl-UDP-glucosyltransferase (diglucosyl) (rxn10272_c)
   UDP-glucose + Monoglucosyl-1,2 dimyristoylglycerol <-> UDP + Diglucosyl-1,2 dimyristoylglycerol  (cytosol)

70. CTP:Sedoheptulose 7-phosphate 1-phosphotransferase (rxn01346_c), EC 2.7.1.11
   CTP + Sedoheptulose7-phosphate <-> H+ + CDP + Sedoheptulose 1,7-bisphosphate  (cytosol)

71. UTP:Sedoheptulose 7-phosphate 1-phosphotransferase (rxn01347_c), EC 2.7.1.11
   UTP + Sedoheptulose7-phosphate <-> UDP + H+ + Sedoheptulose 1,7-bisphosphate  (cytosol)

72. RNA transcription (rna_rxn)
   0.5 CTP + 0.5 UTP + 2 ATP + 0.5 GTP + H2O -> RNA transcription + 2 ADP + 2 Phosphate + PPi  (cytosol)

73. DNA replication (dna_rxn)
   dATP + 0.5 dCTP + TTP + 0.5 dGTP + 4 ATP + H2O -> DNA replication + 4 ADP + 4 Phosphate + PPi  (cytosol)

74. protoporphyrinogen oxidase anaerobic (rxn13893_c)
   ProtoporphyrinogenIX <-> 6 H+ + Protoporphyrin  (cytosol)

75. Protoporphyrinogen oxidase (rxn28460_c), EC 1.3.3.4
   3 O2 + 6 H+ + ProtoporphyrinogenIX <-> 6 H2O + Protoporphyrin  (cytosol)

76. palmitoyl-UDP-glucosyltransferase (monoglucosyl) (rxn10280_c)
   UDP-glucose + 1,2-Diacyl-sn-glycerol dihexadecanoyl <-> UDP + Monoglucosyl-1,2 dipalmitoylglycerol  (cytosol)

77. palmitoyl-UDP-glucosyltransferase (diglucosyl) (rxn10271_c)
   UDP-glucose + Monoglucosyl-1,2 dipalmitoylglycerol <-> UDP + Diglucosyl-1,2 dipalmitoylglycerol  (cytosol)

78. Nicotinate Nucleotide Pyrophosphate Phosphoribosyltransferase Carboxylating (rxn31437_c)
   H+ + 5 PRPP + 3 Quinolinate -> 6 PPi + 13 CO + 3 Nicotinate ribonucleotide  (cytosol)

79. Sodium Pump (rxn18910_c), EC 3.6.3.9, 7.2.2.l
   H2O [extracellular] + ATP [cytosol] + 2 K+ [extracellular] + 3 Na+ [extracellular] <-> 3 Na+ [cytosol] + ADP [cytosol] + Phosphate [cytosol] + H+ [cytosol] + 2 K+ [cytosol]

80. Teichoic acid biosynthesis (teichoicacid_rxn)
   N-Acetyl-beta-D-mannosaminyl-1,4-N-acetyl-D- glucosaminyldiphosphoundecaprenol + CDPglycerol -> CMP + Teichoic acid  (cytosol)

81. Fructoselysine Kinase (rxn08532_c)
   ATP + fructoselysine <-> ADP + fructoselysine Phosphate  (cytosol)

82. Fructoselysine phosphate deglycase (rxn08530_c)
   fructoselysine Phosphate + H2O <-> L-Lysine + H+ + D-glucose-6-phosphate  (cytosol)

83. fatty-acid--CoA ligase (n-C24:0), peroxisomal (rxn09446_c)
   ATP + CoA + tetracosanoate -> Lignoceroyl-CoA + PPi + AMP + H+  (cytosol)

84. acyl carrier protein synthase, mitochondrial (rxn09532_c)
   H2O + CoA -> Adenosine 3-5-bisphosphate + 2 H+ + Phosphopantetheine  (cytosol)

85. Pyridoxal 5'-Phosphate Synthase (Glutamine Hydrolyzing) (rxn23024_c), EC 4.3.3.6
   NH3 + ribose-5-phosphate + Glyceraldehyde3-phosphate -> 4 H2O + Phosphate + Pyridoxal phosphate + H+  (cytosol)

86. Decaprenyl diphosphate synthase (rxn39069_c)
   7 Isopentenyldiphosphate + Farnesyldiphosphate <-> 7 PPi + 7 H+ + (E,E,E,E,E,E,E,Z,Z) Decaprenyl diphosphate  (cytosol)

87. Ornithine Ketoacid Aminotransferase (rxn38908_c), EC 2.6.1.13
   Ornithine + p-hydroxyphenylpyruvate <-> L-Tyrosine + L-Glutamate5-semialdehyde  (cytosol)

88. 5',5'''-P-1,P-4-tetraphosphate phosphorylase (rxn12854_c)
   ADP + GTP + H+ <-> H2O + Phosphate + AppppA  (cytosol)

89. rxn41598_c, EC 1.18.6.2
   40 H2O + 40 ATP + N2 + 12 Reduced-ferredoxins <-> 40 ADP + 40 Phosphate + 2 NH3 + 26 H+ + 3 H2 + 12 Oxidized-ferredoxins  (cytosol)